Cofactor and Prosthetic Group Biosynthesis in Cellulophaga lytica DSM 7489
Subsystem of KBase model GCF_000190595.1, a genome-scale metabolic model of Cellulophaga lytica DSM 7489. It holds 3 reactions and 5 genes.
The model file names no subsystems; reactions are grouped by the subsystem or pathway that their identifiers have in BiGG, VMH, KEGG or MetaCyc, so a group may be only a fragment of its pathway.

- S-Adenosyl-L-methionine + S + Dethiobiotin => L-Methionine + H+ + BIOT + 5'-Deoxyadenosine in the cytosol. Biotin synthase (EC 2.8.1.6), encoded by bioB [CELLY_RS05180].
- ATP + L-Tyrosine + L-Cysteine + 1-deoxy-D-xylulose5-phosphate => H2O + CO2 + PPi + AMP + L-Alanine + 2 H+ + 4-Methyl-5--2-phosphoethyl-thiazole + 4-Hydroxy-benzylalcohol in the cytosol. thiazole phosphate synthesis, encoded by CELLY_RS00120 and CELLY_RS09380 and CELLY_RS12265 and CELLY_RS14095.
- S-Adenosyl-L-methionine + 2-Demethylmenaquinone 8 => S-Adenosyl-homocysteine + H+ + Menaquinone 8 in the cytosol. S-adenosylmethione:2-demethylmenaquinone methyltransferase, no gene assigned.